Cysteine and methionine metabolism in Anaerostipes hadrus 1 (metagenomic species pangenome msp_0107)
Subsystem of Gut microbiome atlas model msp_0107, a genome-scale metabolic model of Anaerostipes hadrus 1 (metagenomic species pangenome msp_0107). It holds 26 reactions.
The model file names no subsystems; reactions are grouped by the subsystem or pathway that their identifiers have in BiGG, VMH, KEGG or MetaCyc, so a group may be only a fragment of its pathway.

1. serine O-acetyltransferase, EC 2.3.1.30
   Acetyl-CoA + L-Serine → CoA + O-Acetyl-L-serine  (cytosol)

2. O3-Acetyl-L-serine acetate-lyase (adding hydrogen sulfide), EC 2.5.1.47, 2.5.1.65, 4.2.99.8
   H2S + O-Acetyl-L-serine → Acetate + H+ + L-Cysteine  (cytosol)

3. O-Acetyl-L-homoserine succinate-lyase (adding cysteine), EC 2.5.1.49, 4.2.99.9
   L-Cysteine + O-Acetyl-L-homoserine ⇌ Acetate + Cystathionine  (cytosol)

4. L-Cysteine L-homocysteine-lyase (deaminating), EC 4.1.99.1, 4.4.1.1, 4.4.1.8
   H2O + L-Cysteine → NH3 + Pyruvate + H2S  (cytosol)

5. L-Cystine Lysteine-lyase (deaminating), EC 4.4.1.1, 4.4.1.8
   H2O + L-Cystine ⇌ NH3 + Pyruvate + Thiocysteine  (cytosol)

6. O-Acetyl-L-homoserine acetate-lyase (adding methanethiol), EC 2.5.1.49, 4.2.99.8, 4.2.99.10
   H2S + O-Acetyl-L-homoserine → Acetate + H+ + Homocysteine  (cytosol)

7. S-Adenosyl-L-methionine:L-homocysteine S-methyltransferase, EC 2.1.1.10
   S-Adenosyl-L-methionine + Homocysteine → S-Adenosyl-homocysteine + L-Methionine + H+  (cytosol)

8. S-Adenosyl-L-homocysteine homocysteinylribohydrolase, EC 3.2.2.9
   H2O + S-Adenosyl-homocysteine ⇌ Adenine + S-Ribosylhomocysteine  (cytosol)

9. Methylthioadenosine methylthioribohydrolase, EC 3.2.2.16, 3.2.2.9
   H2O + 5-Methylthioadenosine ⇌ Adenine + 5-Methylthio-D-ribose  (cytosol)

10. ATP:L-methione S-adenosyltransferase, EC 2.5.1.6
   H2O + ATP + L-Methionine ⇌ Phosphate + PPi + S-Adenosyl-L-methionine  (cytosol)

11. S-Adenosyl-L-methionine:DNA (cytosine-5-)-methyltransferase, EC 2.1.1.37
   S-Adenosyl-L-methionine + DNA cytosine → S-Adenosyl-homocysteine + H+ + DNA 5-methylcytosine  (cytosol)

12. L-Methionine methanethiol-lyase (deaminating), EC 4.4.1.11
   H2O + L-Methionine ⇌ NH3 + 2-Oxobutyrate + MTTL  (cytosol)

13. 5-Methyltetrahydrofolate:L-homocysteine S-methyltransferase, EC 2.1.1.13, 2.1.1.14
   5-Methyltetrahydrofolate + Homocysteine → L-Methionine + Tetrahydrofolate  (cytosol)

14. 5-Methyltetrahydropteroyltri-L-glutamate:L-homocysteine, EC 2.1.1.14
   5-Methyltetrahydropteroyltri-L-glutamate + Homocysteine → L-Methionine + Tetrahydropteroyltri-L-glutamate  (cytosol)

15. O-Succinyl-L-homoserine succinate-lyase (adding cysteine), EC 2.5.1.48, 4.2.99.9, 2.5.1.-
   H2S + O-Succinyl-L-homoserine → Succinate + H+ + Homocysteine  (cytosol)

16. L-Cysteine:2-oxoglutarate aminotransferase, EC 2.6.1.3, 2.6.1.1
   2-Oxoglutarate + L-Cysteine ⇌ L-Glutamate + Mercaptopyruvate  (cytosol)

17. L-Cysteate:2-oxoglutarate aminotransferase, EC 2.6.1.1
   2-Oxoglutarate + L-Cysteate ⇌ L-Glutamate + 3-Sulfopyruvate  (cytosol)

18. 3-Sulfino-L-alanine:2-oxoglutarate aminotransferase, EC 2.6.1.1
   L-Glutamate + 3-Sulfinopyruvate → 2-Oxoglutarate + 3-Sulfinoalanine  (cytosol)

19. 3-Sulfino-L-alanine 4-carboxy-lyase, EC 4.1.1.12
   H+ + 3-Sulfinoalanine ⇌ L-Alanine + Sulfur dioxide  (cytosol)

20. (R)-2-hydroxyacid:NAD+ oxidoreductase, EC 1.1.1.272
   NADH + H+ + 3-Sulfopyruvate → NAD + (2R)-3-Sulfolactate  (cytosol)

21. 3-Mercaptolactate:NAD+ oxidoreductase, EC 1.1.1.27
   NADH + H+ + Mercaptopyruvate → NAD + 3-Mercaptolactate  (cytosol)

22. L-Serine hydro-lyase (deaminating), EC 4.3.1.17
   L-Serine ⇌ H2O + Dehydroalanine  (cytosol)

23. Acetyl-CoA:L-homoserine O-acetyltransferase, EC 2.3.1.31
   Acetyl-CoA + L-Homoserine → CoA + O-Acetyl-L-homoserine  (cytosol)

24. O-Acetyl-L-homoserine acetate-lyase (adding methanethiol), EC 2.5.1.49
   H2S2O3 + O-Acetyl-L-homoserine + trdrd → Acetate + Sulfite + Homocysteine + trdox  (cytosol)

25. Succinyl-CoA:L-homoserine O-succinyltransferase, EC 2.3.1.46
   Succinyl-CoA + L-Homoserine → CoA + O-Succinyl-L-homoserine  (cytosol)

26. O-Succinyl-L-homoserine succinate-lyase (adding cysteine), EC 2.5.1.48, 4.2.99.9
   H2O + O-Succinyl-L-homoserine → NH3 + Succinate + H+ + 2-Oxobutyrate  (cytosol)